Glycerophospholipid metabolism in Lactobacillus johnsonii
Subsystem of Lactobacillus johnsonii strain 117a (Tjmoutinho/Lactobacillus), a genome-scale metabolic model of Lactobacillus johnsonii. It holds 8 reactions and 7 genes.
The model file names no subsystems; reactions are grouped by the subsystem or pathway that their identifiers have in BiGG, VMH, KEGG or MetaCyc, so a group may be only a fragment of its pathway.

reaction | equation | compartment | EC | gene rule | PMID
sn-Glycero-3-phosphocholine glycerophosphohydrolase | H2O + Glycerophosphocholine => H+ + Glycerol-3-phosphate + Choline | cytosol | 3.1.4.2, 3.1.4.46 | 33959_._336_._peg_._1426 or 33959_._336_._peg_._1887 | -
sn-Glycerol-3-phosphate:NADP+ 2-oxidoreductase | NADP + Glycerol-3-phosphate <=> NADPH + H+ + Glycerone-phosphate | cytosol | 1.1.1.94 | 33959_._336_._peg_._804 or 33959_._336_._peg_._804 | -
sn-Glycerol-3-phosphate:NAD+ 2-oxidoreductase | NAD + Glycerol-3-phosphate <=> NADH + H+ + Glycerone-phosphate | cytosol | 1.1.1.8, 1.1.1.94 | 33959_._336_._peg_._804 or 33959_._336_._peg_._804 | -
sn-Glycero-3-phosphoethanolamine glycerophosphohydrolase | H2O + Glycerophosphoethanolamine <=> H+ + Glycerol-3-phosphate + Aminoethanol | cytosol | 3.1.4.2, 3.1.4.46 | 33959_._336_._peg_._1426 or 33959_._336_._peg_._1887 | -
CTP:sn-glycerol-3-phosphate cytidylyltransferase | CTP + Glycerol-3-phosphate <=> PPi + CDPglycerol | cytosol | 2.7.7.39 | 33959_._336_._peg_._959 | -
ethanolamine ammonia-lyase (acetaldehyde-forming) | Aminoethanol <=> NH3 + Acetaldehyde | cytosol | 4.3.1.7 | 33959_._336_._peg_._422 | -
ATP:choline phosphotransferase | ATP + Choline <=> ADP + H+ + Phosphocholine | cytosol | 2.7.1.32 | 33959_._336_._peg_._1356 | -
CTP:ethanolamine-phosphate cytidylyltransferase | CTP + Phosphoethanolamine <=> PPi + CDPethanolamine | cytosol | 2.7.7.14 | 33959_._336_._peg_._881 | -

Genes: 33959_._336_._peg_._422, 33959_._336_._peg_._804, 33959_._336_._peg_._1426, 33959_._336_._peg_._1887, 33959_._336_._peg_._881, 33959_._336_._peg_._1356, 33959_._336_._peg_._959